A KEGG organism pathway
Organism: Bacillus sp. PM8313 (Prokaryotes > Bacteria > Bacilli > Caryophanales)
Genes are placed on KEGG's reference pathway by orthology. The organism may not use every step.
Only part of this genome's gene assignments is listed here.

Reactions:
- Pyruvate <=> (S)-2-Acetolactate. (S)-2-Acetolactate + CO2 <=> 2 Pyruvate (R00226, EC 2.2.1.6). Catalysed by acetolactate synthase I/III small subunit: ilvN (K9N56_16795).
- 2-Oxobutanoate <=> (S)-2-Aceto-2-hydroxybutanoate. Pyruvate + 2-Oxobutanoate <=> (S)-2-Aceto-2-hydroxybutanoate + CO2 (R08648, EC 2.2.1.6). Catalysed by acetolactate synthase I/III small subunit: ilvN.
- 3-(Imidazol-4-yl)-2-oxopropyl phosphate <=> L-Histidinol phosphate. L-Histidinol phosphate + 2-Oxoglutarate <=> 3-(Imidazol-4-yl)-2-oxopropyl phosphate + L-Glutamate (R03243, EC 2.6.1.9). Catalysed by histidinol-phosphate aminotransferase: hisC (K9N56_13755).
- L-Glutamyl-tRNA(Glu) <=> (S)-4-Amino-5-oxopentanoate. L-Glutamyl-tRNA(Glu) + NADPH + H+ <=> (S)-4-Amino-5-oxopentanoate + tRNA(Glu) + NADP+ (R04109, EC 1.2.1.70). Catalysed by glutamyl-tRNA reductase: hemA (K9N56_16730).
- Glycolate + Oxygen <=> Glyoxylate + Hydrogen peroxide (R00475, EC 1.1.3.15). Catalysed by glycolate dehydrogenase FAD-linked subunit: glcD (K9N56_01960).
- Hydrogen peroxide <=> Oxygen. 2 Hydrogen peroxide <=> Oxygen + 2 H2O (R00009, EC 1.11.1.6). Catalysed by catalase: katA (K9N56_22195).
- Glycine <=> Ammonia. Glycine + Tetrahydrofolate + NAD+ <=> 5,10-Methylenetetrahydrofolate + Ammonia + CO2 + NADH + H+ (R01221, EC 1.4.1.27). Catalysed by dihydrolipoyl dehydrogenase: lpdA (K9N56_08450), lpdA (K9N56_14695); glycine cleavage system T protein (aminomethyltransferase): gcvT (K9N56_14940).
- 6,7-Dimethyl-8-(D-ribityl)lumazine <=> Riboflavin. 2 6,7-Dimethyl-8-(D-ribityl)lumazine <=> Riboflavin + 5-Amino-6-(1-D-ribitylamino)uracil (R00066, EC 2.5.1.9). Catalysed by riboflavin synthase: ribE (K9N56_14115).
- L-Methionine <=> S-Adenosyl-L-methionine. Orthophosphate + Diphosphate + S-Adenosyl-L-methionine <=> ATP + L-Methionine + H2O (R00177, EC 2.5.1.6). Catalysed by S-adenosylmethionine synthetase: metK (K9N56_17900).
- (2S,4S)-4-Hydroxy-2,3,4,5-tetrahydrodipicolinate <=> 2,3,4,5-Tetrahydrodipicolinate. 2,3,4,5-Tetrahydrodipicolinate + NAD+ + H2O <=> (2S,4S)-4-Hydroxy-2,3,4,5-tetrahydrodipicolinate + NADH + H+ (R04198, EC 1.17.1.8). Catalysed by 4-hydroxy-tetrahydrodipicolinate reductase: dapB (K9N56_13690).
- (2S,4S)-4-Hydroxy-2,3,4,5-tetrahydrodipicolinate <=> 2,3,4,5-Tetrahydrodipicolinate. 2,3,4,5-Tetrahydrodipicolinate + NADP+ + H2O <=> (2S,4S)-4-Hydroxy-2,3,4,5-tetrahydrodipicolinate + NADPH + H+ (R04199, EC 1.17.1.8). Catalysed by 4-hydroxy-tetrahydrodipicolinate reductase: dapB.
- LL-2,6-Diaminoheptanedioate <=> meso-2,6-Diaminoheptanedioate (R02735, EC 5.1.1.7). Catalysed by diaminopimelate epimerase: dapF (K9N56_18865).
- 2-Dehydro-3-deoxy-D-arabino-heptonate 7-phosphate <=> 3-Dehydroquinate. 2-Dehydro-3-deoxy-D-arabino-heptonate 7-phosphate <=> 3-Dehydroquinate + Orthophosphate (R03083, EC 4.2.3.4). Catalysed by 3-dehydroquinate synthase: aroB (K9N56_13795).
- Isocitrate <=> Glyoxylate. Isocitrate <=> Succinate + Glyoxylate (R00479, EC 4.1.3.1). Catalysed by isocitrate/methylisocitrate lyase: aceA (K9N56_22660).
- L-Serine <=> O-Acetyl-L-serine. L-Serine + Acetyl-CoA <=> O-Acetyl-L-serine + CoA (R00586, EC 2.3.1.30). Catalysed by serine O-acetyltransferase: cysE (K9N56_00630).
- L-Aspartate <=> beta-Alanine. L-Aspartate <=> beta-Alanine + CO2 (R00489, EC 4.1.1.11). Catalysed by aspartate 1-decarboxylase: panD (K9N56_13650).
- Phenylpyruvate <=> L-Phenylalanine. L-Phenylalanine + 2-Oxoglutarate <=> Phenylpyruvate + L-Glutamate (R00694, EC 2.6.1.9). Catalysed by histidinol-phosphate aminotransferase: hisC.
- Acetyl-CoA <=> Malonyl-CoA. ATP + Acetyl-CoA + HCO3- <=> ADP + Orthophosphate + Malonyl-CoA (R00742, EC 6.4.1.2). Catalysed by acetyl-CoA carboxylase, biotin carboxylase subunit: accC (K9N56_14825); acetyl-CoA carboxylase carboxyl transferase subunit beta: accD (K9N56_17290).
- Pyruvate <=> Phosphoenolpyruvate. ATP + Pyruvate <=> ADP + Phosphoenolpyruvate (R00200, EC 2.7.1.40). Catalysed by pyruvate kinase: pyk (K9N56_17275).
- Pyruvate <=> Acetyl-CoA. Pyruvate + CoA + NAD+ <=> Acetyl-CoA + CO2 + NADH + H+ (R00209, EC 1.2.1.104). Catalysed by pyruvate dehydrogenase E1 component subunit beta: pdhB (K9N56_08440); dihydrolipoyl dehydrogenase: lpdA; pyruvate dehydrogenase E2 component (dihydrolipoyllysine-residue acetyltransferase): K9N56_08445.
- L-Tyrosine <=> 3-(4-Hydroxyphenyl)pyruvate. L-Tyrosine + 2-Oxoglutarate <=> 3-(4-Hydroxyphenyl)pyruvate + L-Glutamate (R00734, EC 2.6.1.9). Catalysed by histidinol-phosphate aminotransferase: hisC.
- 2-Oxoglutarate <=> Succinyl-CoA. 2-Oxoglutarate + CoA + NAD+ <=> Succinyl-CoA + CO2 + NADH + H+ (R08549, EC 1.2.1.105). Catalysed by 2-oxoglutarate dehydrogenase E1 component: sucA (K9N56_13050); dihydrolipoyl dehydrogenase: lpdA.
- Heme <=> Heme O. Heme + H2O + trans,trans-Farnesyl diphosphate <=> Heme O + Diphosphate (R07411, EC 2.5.1.141). Catalysed by heme o synthase: cyoE (K9N56_08565).
- L-Serine <=> Pyruvate. L-Serine <=> Pyruvate + Ammonia (R00220, EC 4.3.1.19). Catalysed by threonine dehydratase: ilvA (K9N56_13330).
- L-Cystathionine <=> L-Homocysteine. L-Cystathionine + H2O <=> L-Homocysteine + Ammonia + Pyruvate (R01286, EC 4.4.1.13). Catalysed by cysteine-S-conjugate beta-lyase: metC (K9N56_07020).
- D-Fructose 6-phosphate <=> D-Fructose 1,6-bisphosphate. ATP + D-Fructose 6-phosphate <=> ADP + D-Fructose 1,6-bisphosphate (R00756, EC 2.7.1.11). Catalysed by 6-phosphofructokinase 1: pfkA (K9N56_17280).
- D-Glyceraldehyde 3-phosphate <=> Glycerone phosphate (R01015, EC 5.3.1.1). Catalysed by triosephosphate isomerase (TIM): tpiA (K9N56_19915).
- 2-Oxoadipate <=> Glutaryl-CoA. 2-Oxoadipate + CoA + NAD+ <=> Glutaryl-CoA + CO2 + NADH + H+ (R01933, EC 1.2.1.-). Catalysed by dihydrolipoyl dehydrogenase: lpdA.
- Agmatine <=> Putrescine. Agmatine + H2O <=> Putrescine + Urea (R01157, EC 3.5.3.11). Catalysed by agmatinase: speB (K9N56_21520).
- (S)-Malate <=> Fumarate. (S)-Malate <=> Fumarate + H2O (R01082, EC 4.2.1.2). Catalysed by fumarate hydratase, class II: fumC (K9N56_19365).
- 6-Phospho-D-gluconate <=> D-Ribulose 5-phosphate. 6-Phospho-D-gluconate + NADP+ <=> D-Ribulose 5-phosphate + CO2 + NADPH + H+ (R01528, EC 1.1.1.44). Catalysed by 6-phosphogluconate dehydrogenase: gndA (K9N56_14610), gnd (K9N56_23090).
- 6-Phospho-D-gluconate <=> D-Ribulose 5-phosphate. 6-Phospho-D-gluconate + NAD+ <=> D-Ribulose 5-phosphate + CO2 + NADH + H+ (R10221, EC 1.1.1.343). Catalysed by 6-phosphogluconate dehydrogenase: gndA, gnd.
- Succinate <=> Succinyl-CoA. ATP + Succinate + CoA <=> ADP + Orthophosphate + Succinyl-CoA (R00405, EC 6.2.1.5). Catalysed by succinyl-CoA synthetase alpha subunit: sucD (K9N56_09200); succinyl-CoA synthetase beta subunit: sucC (K9N56_09195).
- L-Threonine <=> 2-Oxobutanoate. L-Threonine <=> 2-Oxobutanoate + Ammonia (R00996, EC 4.3.1.19). Catalysed by threonine dehydratase: ilvA.
- Xanthosine 5'-phosphate <=> Xanthine. Xanthosine 5'-phosphate + Diphosphate <=> Xanthine + 5-Phospho-alpha-D-ribose 1-diphosphate (R02142, EC 2.4.2.8). Catalysed by hypoxanthine phosphoribosyltransferase: hpt (K9N56_00430).
- 5'-Phosphoribosyl-N-formylglycinamide <=> 2-(Formamido)-N1-(5'-phosphoribosyl)acetamidine. ATP + 5'-Phosphoribosyl-N-formylglycinamide + L-Glutamine + H2O <=> ADP + Orthophosphate + 2-(Formamido)-N1-(5'-phosphoribosyl)acetamidine + L-Glutamate (R04463, EC 6.3.5.3). Catalysed by phosphoribosylformylglycinamidine synthase subunit PurL: purL (K9N56_03915).
- 2-(Formamido)-N1-(5'-phosphoribosyl)acetamidine <=> Aminoimidazole ribotide. ATP + 2-(Formamido)-N1-(5'-phosphoribosyl)acetamidine <=> ADP + Orthophosphate + Aminoimidazole ribotide (R04208, EC 6.3.3.1). Catalysed by phosphoribosylformylglycinamidine cyclo-ligase: purM (K9N56_03925).
- Enzyme N6-(dihydrolipoyl)lysine + NAD+ <=> Enzyme N6-(lipoyl)lysine + NADH + H+ (R07618, EC 1.8.1.4). Catalysed by dihydrolipoyl dehydrogenase: lpdA.

The pathway described above: Biosynthesis of secondary metabolites - Bacillus sp. PM8313
KEGG pathway bapm01110
Class: Pathway map
